athaliana (AuReMe/aureme_docker): alpha-Linolenic acid metabolism
Organism: an organism or community that the file does not name
19 reactions and 31 genes.

1. LOX3 (Lipoxygenase 3); iron ion binding / lipoxygenase/ metal ion binding / oxidoreductase, acting on single donors with incorporation of molecular oxygen, incorporation of two atoms of oxygen (R07864_c), EC 1.13.11.12
   (9Z,12Z,15Z)-Octadecatrienoic acid + Oxygen_c -> 9(S)-HPOT  (cytosol)
   Genes: Q9LNR3_AT1G17420 or Q06327_AT1G55020 or Q9CAG3_AT1G67560 or Q9FNX8_AT1G72520 or Q9LUW0_AT3G22400 or P38418_AT3G45140

2. AOS (ALLENE OXIDE SYNTHASE); hydro-lyase/ oxygen binding (R07865_c), EC 4.2.1.92
   9(S)-HPOT -> 9,10-EOT + H2O_c  (cytosol)
   Genes: Q96242_AT5G42650

3. MFP2 (MULTIFUNCTIONAL PROTEIN); enoyl-CoA hydratase (R07889_c), EC 4.2.1.17, 1.1.1.35, 1.1.1.211
   trans-2-Enoyl-OPC8-CoA + H2O_c -> 3-Hydroxy-OPC8-CoA  (cytosol)
   Genes: Q9ZPI5_AT3G06860 or Q8W4D2_AT3G06860 or Q9ZPI6_AT4G29010 or Q56Y55_AT4G29010 or Q570E1_AT4G29010 or Q56ZH6_AT4G29010

4. MFP2 (MULTIFUNCTIONAL PROTEIN); enoyl-CoA hydratase (R07890_c), EC 4.2.1.17, 1.1.1.35, 1.1.1.211
   3-Hydroxy-OPC8-CoA + NAD+ -> 3-Oxo-OPC8-CoA + NADH + H+_c  (cytosol)
   Genes: Q9ZPI5_AT3G06860 or Q8W4D2_AT3G06860 or Q9ZPI6_AT4G29010 or Q56Y55_AT4G29010 or Q570E1_AT4G29010 or Q56ZH6_AT4G29010

5. acetyl-CoA C-acyltransferase, putative / 3-ketoacyl-CoA thiolase, putative (R07891_c), EC 2.3.1.16
   CoA_c + 3-Oxo-OPC8-CoA -> OPC6-CoA + Acetyl-CoA  (cytosol)
   Genes: Q8LF48_AT1G04710 or Q56WD9_AT2G33150 or Q570C8_AT5G48880 or Q0WLJ0_AT5G48880

6. ACX3 (ACYL-COA OXIDASE 3); acyl-CoA oxidase (R07892_c), EC 1.3.3.6
   OPC6-CoA + FAD -> trans-2-Enoyl-OPC6-CoA + FADH2  (cytosol)
   Genes: P0CZ23_AT1G06290 or Q9LMI7_AT1G06310 or Q9ZQP2_AT2G35690 or Q96329_AT3G51840 or Q56WB3_AT3G51840 or O65202_AT4G16760 or F4JMK8_AT4G16760 or O65201_AT5G65110 or F4KGI8_AT5G65110 or B9DG77_AT5G65110

7. MFP2 (MULTIFUNCTIONAL PROTEIN); enoyl-CoA hydratase (R07893_c), EC 4.2.1.17, 1.1.1.35, 1.1.1.211
   trans-2-Enoyl-OPC6-CoA + H2O_c -> 3-Hydroxy-OPC6-CoA  (cytosol)
   Genes: Q9ZPI5_AT3G06860 or Q8W4D2_AT3G06860 or Q9ZPI6_AT4G29010 or Q56Y55_AT4G29010 or Q570E1_AT4G29010 or Q56ZH6_AT4G29010

8. MFP2 (MULTIFUNCTIONAL PROTEIN); enoyl-CoA hydratase (R07894_c), EC 4.2.1.17, 1.1.1.35, 1.1.1.211
   3-Hydroxy-OPC6-CoA + NAD+ -> 3-Oxo-OPC6-CoA + NADH + H+_c  (cytosol)
   Genes: Q9ZPI5_AT3G06860 or Q8W4D2_AT3G06860 or Q9ZPI6_AT4G29010 or Q56Y55_AT4G29010 or Q570E1_AT4G29010 or Q56ZH6_AT4G29010

9. acetyl-CoA C-acyltransferase, putative / 3-ketoacyl-CoA thiolase, putative (R07895_c), EC 2.3.1.16
   CoA_c + 3-Oxo-OPC6-CoA -> OPC4-CoA + Acetyl-CoA  (cytosol)
   Genes: Q8LF48_AT1G04710 or Q56WD9_AT2G33150 or Q570C8_AT5G48880 or Q0WLJ0_AT5G48880

10. ACX3 (ACYL-COA OXIDASE 3); acyl-CoA oxidase (R07896_c), EC 1.3.3.6
   OPC4-CoA + FAD -> trans-2-Enoyl-OPC4-CoA + FADH2  (cytosol)
   Genes: P0CZ23_AT1G06290 or Q9LMI7_AT1G06310 or Q9ZQP2_AT2G35690 or Q96329_AT3G51840 or Q56WB3_AT3G51840 or O65202_AT4G16760 or F4JMK8_AT4G16760 or O65201_AT5G65110 or F4KGI8_AT5G65110 or B9DG77_AT5G65110

11. MFP2 (MULTIFUNCTIONAL PROTEIN); enoyl-CoA hydratase (R07897_c), EC 4.2.1.17, 1.1.1.35, 1.1.1.211
   trans-2-Enoyl-OPC4-CoA + H2O_c -> 3-Hydroxy-OPC4-CoA  (cytosol)
   Genes: Q9ZPI5_AT3G06860 or Q8W4D2_AT3G06860 or Q9ZPI6_AT4G29010 or Q56Y55_AT4G29010 or Q570E1_AT4G29010 or Q56ZH6_AT4G29010

12. MFP2 (MULTIFUNCTIONAL PROTEIN); enoyl-CoA hydratase (R07898_c), EC 4.2.1.17, 1.1.1.35, 1.1.1.211
   3-Hydroxy-OPC4-CoA + NAD+ -> 3-Oxo-OPC4-CoA + NADH + H+_c  (cytosol)
   Genes: Q9ZPI5_AT3G06860 or Q8W4D2_AT3G06860 or Q9ZPI6_AT4G29010 or Q56Y55_AT4G29010 or Q570E1_AT4G29010 or Q56ZH6_AT4G29010

13. acetyl-CoA C-acyltransferase, putative / 3-ketoacyl-CoA thiolase, putative (R07899_c), EC 2.3.1.16
   CoA_c + 3-Oxo-OPC4-CoA -> (+)-7-Isojasmonic acid CoA + Acetyl-CoA  (cytosol)
   Genes: Q8LF48_AT1G04710 or Q56WD9_AT2G33150 or Q570C8_AT5G48880 or Q0WLJ0_AT5G48880

14. HPL1 (HYDROPEROXIDE LYASE 1); heme binding / iron ion binding / monooxygenase (R07868_c), EC 4.1.2.-
   9(S)-HPOT -> 9-Oxononanoic acid + 3,6-Nonadienal  (cytosol)
   Genes: B3LF83_AT4G15440 or Q9ZSY9_AT4G15440

15. LOX3 (Lipoxygenase 3); iron ion binding / lipoxygenase/ metal ion binding / oxidoreductase, acting on single donors with incorporation of molecular oxygen, incorporation of two atoms of oxygen (R07869_c), EC 1.13.11.12
   (9Z,12Z,15Z)-Octadecatrienoic acid + Oxygen_c -> 13(S)-HPOT  (cytosol)
   Genes: Q9LNR3_AT1G17420 or Q06327_AT1G55020 or Q9CAG3_AT1G67560 or Q9FNX8_AT1G72520 or Q9LUW0_AT3G22400 or P38418_AT3G45140

16. AOS (ALLENE OXIDE SYNTHASE); hydro-lyase/ oxygen binding (R07863_c), EC 4.2.1.92
   13(S)-HPOT -> (9Z,15Z)-(13S)-12,13-Epoxyoctadeca-9,11,15-trienoic acid + H2O_c  (cytosol)
   Genes: Q96242_AT5G42650

17. HPL1 (HYDROPEROXIDE LYASE 1); heme binding / iron ion binding / monooxygenase (R07870_c), EC 4.1.2.-
   13(S)-HPOT -> 12-Oxo-9(Z)-dodecenoic acid + 3-Hexenal  (cytosol)
   Genes: B3LF83_AT4G15440 or Q9ZSY9_AT4G15440

18. OPCL1 (OPC-8:0 COA LIGASE1); 4-coumarate-CoA ligase (R07887_c), EC 6.2.1.-
   ATP_c + 8-[(1R,2R)-3-Oxo-2-{(Z)-pent-2-enyl}cyclopentyl]octanoate + CoA_c -> AMP_c + Pyrophosphate_c + OPC8-CoA  (cytosol)
   Genes: Q84P21_AT1G20510 or F4HST9_AT1G20510

19. ACX3 (ACYL-COA OXIDASE 3); acyl-CoA oxidase (R07888_c), EC 1.3.3.6
   OPC8-CoA + FAD -> trans-2-Enoyl-OPC8-CoA + FADH2  (cytosol)
   Genes: P0CZ23_AT1G06290 or Q9LMI7_AT1G06310 or Q9ZQP2_AT2G35690 or Q96329_AT3G51840 or Q56WB3_AT3G51840 or O65202_AT4G16760 or F4JMK8_AT4G16760 or O65201_AT5G65110 or F4KGI8_AT5G65110 or B9DG77_AT5G65110

Genes: Q96242_AT5G42650, Q9LNR3_AT1G17420, Q06327_AT1G55020, Q9CAG3_AT1G67560, Q9FNX8_AT1G72520, Q9LUW0_AT3G22400, P38418_AT3G45140, B3LF83_AT4G15440, Q9ZSY9_AT4G15440, Q84P21_AT1G20510, F4HST9_AT1G20510, P0CZ23_AT1G06290, Q9LMI7_AT1G06310, Q9ZQP2_AT2G35690, Q96329_AT3G51840, Q56WB3_AT3G51840, O65202_AT4G16760, F4JMK8_AT4G16760, O65201_AT5G65110, F4KGI8_AT5G65110, B9DG77_AT5G65110, Q9ZPI5_AT3G06860, Q8W4D2_AT3G06860, Q9ZPI6_AT4G29010, Q56Y55_AT4G29010, Q570E1_AT4G29010, Q56ZH6_AT4G29010, Q8LF48_AT1G04710, Q56WD9_AT2G33150, Q570C8_AT5G48880, Q0WLJ0_AT5G48880